SRR9205944.asm1 (Gibbons-Lab/2021_microbiome_course_data): Thiamine metabolism
Organism: an organism or community that the file does not name
5 reactions and 3 genes.
The model file names no subsystems; reactions are grouped by the subsystem or pathway that their identifiers have in BiGG, VMH, KEGG or MetaCyc, so a group may be only a fragment of its pathway.

1. 4 amino 5 hydroxymethyl 2 methylpyrimidine synthetase (AHMMPS)
   5-amino-1-(5-phospho-D-ribosyl)imidazole + 2 H+ => 4-Amino-5-hydroxymethyl-2-methylpyrimidine + Glycolaldehyde + Phosphate  (cytosol)
   Genes: k141_32_6
   MetaNetX MNXR95632

2. Thiamin phosphatase (THMP), EC 3.1.3.2
   H2O + Thiamin monophosphate => Phosphate + Thiamin  (cytosol)
   MetaNetX MNXR138861

3. Thiamine diphosphokinase (TMDPK), EC 2.7.6.2
   ATP + Thiamin => AMP + H+ + Thiamine diphosphate  (cytosol)
   Genes: k141_30_12
   MetaNetX MNXR138867

4. Thiaminase (TMN), EC 3.5.99.2
   H2O + Thiamin => 4-Amino-5-hydroxymethyl-2-methylpyrimidine + 4-Methyl-5-(2-hydroxyethyl)-thiazole + H+  (cytosol)
   MetaNetX MNXR138876

5. Thiazole synthesis from xylulose (THZSN_1)
   L-Cysteine + 1-deoxy-D-xylulose + Oxidized ferredoxin + L-Tyrosine => 4-Hydroxy-benzyl alcohol + 4-Methyl-5-(2-hydroxyethyl)-thiazole + CO2 + Reduced ferredoxin + H2O + 2 H+ + Ammonium + Pyruvate  (cytosol)
   Genes: k141_32_7
   MetaNetX MNXR104863

Genes: k141_32_6, k141_32_7, k141_30_12